A KEGG organism pathway
Organism: Dehalogenimonas etheniformans (Prokaryotes > Bacteria > Chloroflexota > Dehalogenimonas)
Derived from the reference map by orthology, which does not show that the pathway is active here.
Only part of this genome's gene assignments is listed here.

## Reaction sequence 1
Step 1: Pyruvate => (S)-2-Acetolactate. (S)-2-Acetolactate + CO2 <=> 2 Pyruvate (R00226, EC 2.2.1.6). Catalysed by acetolactate synthase I/II/III large subunit: ilvB (HX448_05240); acetolactate synthase I/III small subunit: ilvN (HX448_05245).
Step 2: (S)-2-Acetolactate <=> 3-Hydroxy-3-methyl-2-oxobutanoic acid (R05071, EC 1.1.1.86). Catalysed by ketol-acid reductoisomerase: ilvC (HX448_05250).
Step 3: 3-Hydroxy-3-methyl-2-oxobutanoic acid => (R)-2,3-Dihydroxy-3-methylbutanoate. (R)-2,3-Dihydroxy-3-methylbutanoate + NADP+ <=> 3-Hydroxy-3-methyl-2-oxobutanoic acid + NADPH + H+ (R04440, EC 1.1.1.86). Catalysed by ketol-acid reductoisomerase: ilvC.
Alternative to steps 2-3: (S)-2-Acetolactate => (R)-2,3-Dihydroxy-3-methylbutanoate. (R)-2,3-Dihydroxy-3-methylbutanoate + NADP+ <=> (S)-2-Acetolactate + NADPH + H+ (R04439, EC 1.1.1.86). Catalysed by ketol-acid reductoisomerase: ilvC.
Step 4: (R)-2,3-Dihydroxy-3-methylbutanoate => 3-Methyl-2-oxobutanoic acid. (R)-2,3-Dihydroxy-3-methylbutanoate <=> 3-Methyl-2-oxobutanoic acid + H2O (R04441, EC 4.2.1.9). Catalysed by dihydroxy-acid dehydratase: ilvD (HX448_05235).
Step 5: 3-Methyl-2-oxobutanoic acid <=> L-Valine. L-Valine + 2-Oxoglutarate <=> 3-Methyl-2-oxobutanoic acid + L-Glutamate (R01214, EC 2.6.1.42). Catalysed by branched-chain amino acid aminotransferase: HX448_01750.
Step 6: New starting compound: 2-Oxobutanoate => (S)-2-Aceto-2-hydroxybutanoate. Pyruvate + 2-Oxobutanoate <=> (S)-2-Aceto-2-hydroxybutanoate + CO2 (R08648, EC 2.2.1.6). Catalysed by acetolactate synthase I/II/III large subunit: ilvB; acetolactate synthase I/III small subunit: ilvN.
Step 7: (S)-2-Aceto-2-hydroxybutanoate <=> (R)-3-Hydroxy-3-methyl-2-oxopentanoate (R05069, EC 1.1.1.86). Catalysed by ketol-acid reductoisomerase: ilvC.
Step 8: (R)-3-Hydroxy-3-methyl-2-oxopentanoate => (R)-2,3-Dihydroxy-3-methylpentanoate. (R)-2,3-Dihydroxy-3-methylpentanoate + NADP+ <=> (R)-3-Hydroxy-3-methyl-2-oxopentanoate + NADPH + H+ (R05068, EC 1.1.1.86). Catalysed by ketol-acid reductoisomerase: ilvC.
Step 9: (R)-2,3-Dihydroxy-3-methylpentanoate => (S)-3-Methyl-2-oxopentanoic acid. (R)-2,3-Dihydroxy-3-methylpentanoate <=> (S)-3-Methyl-2-oxopentanoic acid + H2O (R05070, EC 4.2.1.9). Catalysed by dihydroxy-acid dehydratase: ilvD.
Step 10: (S)-3-Methyl-2-oxopentanoic acid <=> L-Isoleucine. L-Isoleucine + 2-Oxoglutarate <=> (S)-3-Methyl-2-oxopentanoic acid + L-Glutamate (R02199, EC 2.6.1.42). Catalysed by branched-chain amino acid aminotransferase: HX448_01750.

## Reaction sequence 2
Step 1: L-Aspartate => 4-Phospho-L-aspartate. ATP + L-Aspartate <=> ADP + 4-Phospho-L-aspartate (R00480, EC 2.7.2.4). Catalysed by aspartate kinase: HX448_01850.
Step 2: 4-Phospho-L-aspartate => L-Aspartate 4-semialdehyde. L-Aspartate 4-semialdehyde + Orthophosphate + NADP+ <=> 4-Phospho-L-aspartate + NADPH + H+ (R02291, EC 1.2.1.11). Catalysed by aspartate-semialdehyde dehydrogenase: HX448_07275.
Step 3: L-Aspartate 4-semialdehyde => (2S,4S)-4-Hydroxy-2,3,4,5-tetrahydrodipicolinate. L-Aspartate 4-semialdehyde + Pyruvate <=> (2S,4S)-4-Hydroxy-2,3,4,5-tetrahydrodipicolinate + H2O (R10147, EC 4.3.3.7). Catalysed by 4-hydroxy-tetrahydrodipicolinate synthase: dapA (HX448_07280).
Step 4: (2S,4S)-4-Hydroxy-2,3,4,5-tetrahydrodipicolinate => 2,3,4,5-Tetrahydrodipicolinate. 2,3,4,5-Tetrahydrodipicolinate + NAD+ + H2O <=> (2S,4S)-4-Hydroxy-2,3,4,5-tetrahydrodipicolinate + NADH + H+ (R04198, EC 1.17.1.8). Catalysed by 4-hydroxy-tetrahydrodipicolinate reductase: HX448_07270. Alternatively: 2,3,4,5-Tetrahydrodipicolinate + NADP+ + H2O <=> (2S,4S)-4-Hydroxy-2,3,4,5-tetrahydrodipicolinate + NADPH + H+ (R04199, EC 1.17.1.8). Catalysed by 4-hydroxy-tetrahydrodipicolinate reductase: HX448_07270.
Step 5: 2,3,4,5-Tetrahydrodipicolinate => LL-2,6-Diaminoheptanedioate. LL-2,6-Diaminoheptanedioate + 2-Oxoglutarate <=> 2,3,4,5-Tetrahydrodipicolinate + L-Glutamate + H2O (R07613, EC 2.6.1.83). Catalysed by LL-diaminopimelate aminotransferase: HX448_06075.
Step 6: LL-2,6-Diaminoheptanedioate <=> meso-2,6-Diaminoheptanedioate (R02735, EC 5.1.1.7). Catalysed by diaminopimelate epimerase: HX448_06070.
Step 7: meso-2,6-Diaminoheptanedioate => L-Lysine. meso-2,6-Diaminoheptanedioate <=> L-Lysine + CO2 (R00451, EC 4.1.1.20). Catalysed by diaminopimelate decarboxylase: lysA (HX448_05005).

## Reaction sequence 3
Step 1: Phosphoenolpyruvate + D-Erythrose 4-phosphate => 2-Dehydro-3-deoxy-D-arabino-heptonate 7-phosphate. Phosphoenolpyruvate + D-Erythrose 4-phosphate + H2O <=> 2-Dehydro-3-deoxy-D-arabino-heptonate 7-phosphate + Orthophosphate (R01826, EC 2.5.1.54). Catalysed by 3-deoxy-7-phosphoheptulonate synthase: aroF (HX448_02595), aroF (HX448_03190), aroF (HX448_04630).
Step 2: 2-Dehydro-3-deoxy-D-arabino-heptonate 7-phosphate => 3-Dehydroquinate. 2-Dehydro-3-deoxy-D-arabino-heptonate 7-phosphate <=> 3-Dehydroquinate + Orthophosphate (R03083, EC 4.2.3.4). Catalysed by 3-dehydroquinate synthase: HX448_02375, aroB (HX448_02590).
Step 3: 3-Dehydroquinate => 3-Dehydroshikimate. 3-Dehydroquinate <=> 3-Dehydroshikimate + H2O (R03084, EC 4.2.1.10). Catalysed by 3-dehydroquinate dehydratase I: aroD (HX448_02585).
Step 4: 3-Dehydroshikimate => Shikimate. Shikimate + NADP+ <=> 3-Dehydroshikimate + NADPH + H+ (R02413, EC 1.1.1.25). Catalysed by shikimate dehydrogenase: HX448_02580.
Step 5: Shikimate => Shikimate 3-phosphate. ATP + Shikimate <=> ADP + Shikimate 3-phosphate (R02412, EC 2.7.1.71). Catalysed by shikimate kinase: HX448_02575.
Step 6: Shikimate 3-phosphate => 5-O-(1-Carboxyvinyl)-3-phosphoshikimate. Phosphoenolpyruvate + Shikimate 3-phosphate <=> Orthophosphate + 5-O-(1-Carboxyvinyl)-3-phosphoshikimate (R03460, EC 2.5.1.19). Catalysed by 3-phosphoshikimate 1-carboxyvinyltransferase: aroA (HX448_02570).
Step 7: 5-O-(1-Carboxyvinyl)-3-phosphoshikimate => Chorismate. 5-O-(1-Carboxyvinyl)-3-phosphoshikimate <=> Chorismate + Orthophosphate (R01714, EC 4.2.3.5). Catalysed by chorismate synthase: aroC (HX448_02565).

## Reaction sequence 4
Step 1: Chorismate => Anthranilate. Chorismate + Ammonia <=> Anthranilate + Pyruvate + H2O (R00985, EC 4.1.3.27). Catalysed by anthranilate synthase component I: trpE (HX448_03785); anthranilate synthase component II: HX448_03780. Alternatively: Chorismate + L-Glutamine <=> Anthranilate + Pyruvate + L-Glutamate (R00986, EC 4.1.3.27). Catalysed by anthranilate synthase component I: trpE; anthranilate synthase component II: HX448_03780.
Step 2: Anthranilate => N-(5-Phospho-D-ribosyl)anthranilate. N-(5-Phospho-D-ribosyl)anthranilate + Diphosphate <=> Anthranilate + 5-Phospho-alpha-D-ribose 1-diphosphate (R01073, EC 2.4.2.18). Catalysed by anthranilate phosphoribosyltransferase: trpD (HX448_03775), trpD (HX448_06260).
Step 3: N-(5-Phospho-D-ribosyl)anthranilate <=> 1-(2-Carboxyphenylamino)-1-deoxy-D-ribulose 5-phosphate (R03509, EC 5.3.1.24). Catalysed by phosphoribosylanthranilate isomerase: HX448_03765.
Step 4: 1-(2-Carboxyphenylamino)-1-deoxy-D-ribulose 5-phosphate => Indoleglycerol phosphate. 1-(2-Carboxyphenylamino)-1-deoxy-D-ribulose 5-phosphate <=> Indoleglycerol phosphate + CO2 + H2O (R03508, EC 4.1.1.48). Catalysed by indole-3-glycerol phosphate synthase: trpC (HX448_03770).
Step 5: Indoleglycerol phosphate => L-Tryptophan. L-Serine + Indoleglycerol phosphate <=> L-Tryptophan + D-Glyceraldehyde 3-phosphate + H2O (R02722, EC 4.2.1.20). Catalysed by tryptophan synthase alpha chain: HX448_03755; tryptophan synthase beta chain: trpB (HX448_03760); tryptophan synthase beta chain: HX448_06760.

## Reaction sequence 5
Step 1: L-Glutamate => N-Acetyl-L-glutamate. Acetyl-CoA + L-Glutamate <=> CoA + N-Acetyl-L-glutamate (R00259, EC 2.3.1.1). Catalysed by amino-acid N-acetyltransferase: HX448_07710; glutamate N-acetyltransferase / amino-acid N-acetyltransferase: argJ (HX448_04535).
Step 2: N-Acetyl-L-glutamate => N-Acetyl-L-glutamate 5-phosphate. ATP + N-Acetyl-L-glutamate <=> ADP + N-Acetyl-L-glutamate 5-phosphate (R02649, EC 2.7.2.8). Catalysed by acetylglutamate kinase: argB (HX448_04530).
Step 3: N-Acetyl-L-glutamate 5-phosphate => N-Acetyl-L-glutamate 5-semialdehyde. N-Acetyl-L-glutamate 5-semialdehyde + Orthophosphate + NADP+ <=> N-Acetyl-L-glutamate 5-phosphate + NADPH + H+ (R03443, EC 1.2.1.38). Catalysed by N-acetyl-gamma-glutamyl-phosphate reductase: HX448_02545.
Step 4: N-Acetyl-L-glutamate 5-semialdehyde => N-Acetylornithine. N-Acetylornithine + 2-Oxoglutarate <=> N-Acetyl-L-glutamate 5-semialdehyde + L-Glutamate (R02283, EC 2.6.1.11). Catalysed by acetylornithine/N-succinyldiaminopimelate aminotransferase: HX448_04525.
Step 5: N-Acetylornithine => L-Ornithine. N-Acetylornithine + L-Glutamate <=> L-Ornithine + N-Acetyl-L-glutamate (R02282, EC 2.3.1.35). Catalysed by glutamate N-acetyltransferase / amino-acid N-acetyltransferase: argJ.

## Reaction sequence 6
Step 1: D-Fructose 6-phosphate + D-Glyceraldehyde 3-phosphate <=> D-Erythrose 4-phosphate + D-Xylulose 5-phosphate (R01067, EC 2.2.1.1). Catalysed by transketolase: tkt (HX448_05715).
Step 2: D-Erythrose 4-phosphate + D-Fructose 6-phosphate <=> Sedoheptulose 7-phosphate + D-Glyceraldehyde 3-phosphate. Sedoheptulose 7-phosphate + D-Glyceraldehyde 3-phosphate <=> D-Erythrose 4-phosphate + D-Fructose 6-phosphate (R08575, EC 2.2.1.2). Catalysed by transaldolase: fsa (HX448_00885).
Step 3: Sedoheptulose 7-phosphate + D-Glyceraldehyde 3-phosphate <=> D-Ribose 5-phosphate + D-Xylulose 5-phosphate (R01641, EC 2.2.1.1). Catalysed by transketolase: tkt.
Step 4: D-Xylulose 5-phosphate <=> D-Ribulose 5-phosphate. D-Ribulose 5-phosphate <=> D-Xylulose 5-phosphate (R01529, EC 5.1.3.1). Catalysed by ribulose-phosphate 3-epimerase: HX448_05705.
Step 5: D-Ribulose 5-phosphate <=> D-Ribose 5-phosphate. D-Ribose 5-phosphate <=> D-Ribulose 5-phosphate (R01056, EC 5.3.1.6). Catalysed by ribose 5-phosphate isomerase B: rpiB (HX448_05230), rpiB (HX448_05710).

## Reaction sequence 7
Step 1: L-Glutamate => L-Glutamyl 5-phosphate. ATP + L-Glutamate <=> ADP + L-Glutamyl 5-phosphate (R00239, EC 2.7.2.11). Catalysed by glutamate 5-kinase: proB (HX448_08255).
Step 2: L-Glutamyl 5-phosphate => L-Glutamate 5-semialdehyde. L-Glutamate 5-semialdehyde + Orthophosphate + NADP+ <=> L-Glutamyl 5-phosphate + NADPH + H+ (R03313, EC 1.2.1.41). Catalysed by glutamate-5-semialdehyde dehydrogenase: HX448_04315.
Step 3: L-Glutamate 5-semialdehyde => (S)-1-Pyrroline-5-carboxylate. L-Glutamate 5-semialdehyde <=> (S)-1-Pyrroline-5-carboxylate + H2O (R03314). Non-enzymatic.
Step 4: (S)-1-Pyrroline-5-carboxylate => L-Proline. L-Proline + NADP+ <=> (S)-1-Pyrroline-5-carboxylate + NADPH + H+ (R01251, EC 1.5.1.2). Catalysed by pyrroline-5-carboxylate reductase: HX448_09650.

## Reaction sequence 8
Step 1: Carbamoyl phosphate + L-Ornithine => L-Citrulline. Carbamoyl phosphate + L-Ornithine <=> Orthophosphate + L-Citrulline (R01398, EC 2.1.3.3). Catalysed by ornithine carbamoyltransferase: argF (HX448_09410).
Step 2: L-Citrulline + L-Aspartate => N-(L-Arginino)succinate. ATP + L-Citrulline + L-Aspartate <=> AMP + Diphosphate + N-(L-Arginino)succinate (R01954, EC 6.3.4.5). Catalysed by argininosuccinate synthase: HX448_04515.
Step 3: N-(L-Arginino)succinate => L-Arginine + Fumarate. N-(L-Arginino)succinate <=> Fumarate + L-Arginine (R01086, EC 4.3.2.1). Catalysed by argininosuccinate lyase: argH (HX448_04510).

## Reaction sequence 9
Step 1: L-Serine => O-Acetyl-L-serine. L-Serine + Acetyl-CoA <=> O-Acetyl-L-serine + CoA (R00586, EC 2.3.1.30). Catalysed by serine O-acetyltransferase: cysE (HX448_08725).
Step 2: O-Acetyl-L-serine + Hydrogen sulfide => L-Cysteine. O-Acetyl-L-serine + Hydrogen sulfide <=> L-Cysteine + Acetate (R00897, EC 2.5.1.47). Catalysed by cysteine synthase: cysK (HX448_08670), cysK (HX448_09970).

## Reaction sequence 10 (genes listed for only part of it)
Step 1: L-Aspartate => 4-Phospho-L-aspartate. Reaction R00480 (HX448_01850), as in step 1 of reaction sequence 2.
Step 2: 4-Phospho-L-aspartate => L-Aspartate 4-semialdehyde. Reaction R02291 (HX448_07275), as in step 2 of reaction sequence 2.
Step 3: L-Aspartate 4-semialdehyde => (2S,4S)-4-Hydroxy-2,3,4,5-tetrahydrodipicolinate. Reaction R10147 (dapA), as in step 3 of reaction sequence 2.
Step 4: (2S,4S)-4-Hydroxy-2,3,4,5-tetrahydrodipicolinate => 2,3,4,5-Tetrahydrodipicolinate. Reaction R04198 (HX448_07270), as in step 4 of reaction sequence 2. Alternatively: Reaction R04199 (HX448_07270), as in step 4 of reaction sequence 2.
Step 5: 2,3,4,5-Tetrahydrodipicolinate => N-Succinyl-2-L-amino-6-oxoheptanedioate. Reaction R04365.
Step 6: N-Succinyl-2-L-amino-6-oxoheptanedioate => N-Succinyl-LL-2,6-diaminoheptanedioate. N-Succinyl-LL-2,6-diaminoheptanedioate + 2-Oxoglutarate <=> N-Succinyl-2-L-amino-6-oxoheptanedioate + L-Glutamate (R04475, EC 2.6.1.17). Catalysed by acetylornithine/N-succinyldiaminopimelate aminotransferase: HX448_04525.
Step 7: N-Succinyl-LL-2,6-diaminoheptanedioate => LL-2,6-Diaminoheptanedioate. N-Succinyl-LL-2,6-diaminoheptanedioate + H2O <=> Succinate + LL-2,6-Diaminoheptanedioate (R02734, EC 3.5.1.18). Catalysed by succinyl-diaminopimelate desuccinylase: HX448_08400.
Step 8: LL-2,6-Diaminoheptanedioate => meso-2,6-Diaminoheptanedioate. Reaction R02735 (HX448_06070), as in step 6 of reaction sequence 2.
Step 9: meso-2,6-Diaminoheptanedioate => L-Lysine. Reaction R00451 (lysA), as in step 7 of reaction sequence 2.

## Reaction sequence 11 (genes listed for only part of it)
Step 1: 5-Phospho-alpha-D-ribose 1-diphosphate => 1-(5-Phospho-D-ribosyl)-ATP. 1-(5-Phospho-D-ribosyl)-ATP + Diphosphate <=> ATP + 5-Phospho-alpha-D-ribose 1-diphosphate (R01071, EC 2.4.2.17). Catalysed by ATP phosphoribosyltransferase: hisG (HX448_05175).
Step 2: 1-(5-Phospho-D-ribosyl)-ATP => Phosphoribosyl-AMP. Reaction R04035.
Step 3: Phosphoribosyl-AMP => 5-(5-Phospho-D-ribosylaminoformimino)-1-(5-phosphoribosyl)-imidazole-4-carboxamide. Phosphoribosyl-AMP + H2O <=> 5-(5-Phospho-D-ribosylaminoformimino)-1-(5-phosphoribosyl)-imidazole-4-carboxamide (R04037, EC 3.5.4.19). Catalysed by phosphoribosyl-AMP cyclohydrolase: hisI (HX448_09030).
Step 4: 5-(5-Phospho-D-ribosylaminoformimino)-1-(5-phosphoribosyl)-imidazole-4-carboxamide <=> N-(5'-Phospho-D-1'-ribulosylformimino)-5-amino-1-(5''-phospho-D-ribosyl)-4-imidazolecarboxamide (R04640, EC 5.3.1.16). Catalysed by phosphoribosylformimino-5-aminoimidazole carboxamide ribotide isomerase: hisA (HX448_09025).
Step 5: N-(5'-Phospho-D-1'-ribulosylformimino)-5-amino-1-(5''-phospho-D-ribosyl)-4-imidazolecarboxamide => D-erythro-1-(Imidazol-4-yl)glycerol 3-phosphate. N-(5'-Phospho-D-1'-ribulosylformimino)-5-amino-1-(5''-phospho-D-ribosyl)-4-imidazolecarboxamide + L-Glutamine <=> D-erythro-1-(Imidazol-4-yl)glycerol 3-phosphate + 1-(5'-Phosphoribosyl)-5-amino-4-imidazolecarboxamide + L-Glutamate (R04558, EC 4.3.2.10). Catalysed by imidazole glycerol-phosphate synthase subunit HisF: hisF (HX448_06910); imidazole glycerol-phosphate synthase subunit HisH: hisH (HX448_06925).
Step 6: D-erythro-1-(Imidazol-4-yl)glycerol 3-phosphate => 3-(Imidazol-4-yl)-2-oxopropyl phosphate. D-erythro-1-(Imidazol-4-yl)glycerol 3-phosphate <=> 3-(Imidazol-4-yl)-2-oxopropyl phosphate + H2O (R03457, EC 4.2.1.19). Catalysed by imidazoleglycerol-phosphate dehydratase: hisB (HX448_05190).
Step 7: 3-(Imidazol-4-yl)-2-oxopropyl phosphate => L-Histidinol phosphate. L-Histidinol phosphate + 2-Oxoglutarate <=> 3-(Imidazol-4-yl)-2-oxopropyl phosphate + L-Glutamate (R03243, EC 2.6.1.9). Catalysed by histidinol-phosphate aminotransferase: hisC (HX448_05185).
Step 8: L-Histidinol phosphate => L-Histidinol. Reaction R03013.
Step 9: L-Histidinol => L-Histidinal. L-Histidinol + NAD+ <=> L-Histidinal + NADH + H+ (R03012, EC 1.1.1.23). Catalysed by histidinol dehydrogenase: hisD (HX448_05180).
Step 10: L-Histidinal => L-Histidine. L-Histidinal + H2O + NAD+ <=> L-Histidine + NADH + H+ (R01163, EC 1.1.1.23). Catalysed by histidinol dehydrogenase: hisD.

## Reaction sequence 12 (genes listed for only part of it)
Step 1: Glycerone phosphate <=> D-Glyceraldehyde 3-phosphate. D-Glyceraldehyde 3-phosphate <=> Glycerone phosphate (R01015, EC 5.3.1.1). Catalysed by triosephosphate isomerase (TIM): HX448_06060.
Step 2: D-Glyceraldehyde 3-phosphate <=> 3-Phospho-D-glyceroyl phosphate. D-Glyceraldehyde 3-phosphate + Orthophosphate + NAD+ <=> 3-Phospho-D-glyceroyl phosphate + NADH + H+ (R01061, EC 1.2.1.12, 1.2.1.59). Catalysed by glyceraldehyde 3-phosphate dehydrogenase (phosphorylating): gap (HX448_06455); glyceraldehyde-3-phosphate dehydrogenase (NAD(P)+) (phosphorylating): HX448_08330. Alternatively: D-Glyceraldehyde 3-phosphate + Orthophosphate + NADP+ <=> 3-Phospho-D-glyceroyl phosphate + NADPH + H+ (R01063, EC 1.2.1.59). Catalysed by glyceraldehyde-3-phosphate dehydrogenase (NAD(P)+) (phosphorylating): HX448_08330.
Step 3: 3-Phospho-D-glyceroyl phosphate <=> 3-Phospho-D-glycerate. Reaction R01512.
Step 4: 3-Phospho-D-glycerate <=> 2-Phospho-D-glycerate. 2-Phospho-D-glycerate <=> 3-Phospho-D-glycerate (R01518, EC 5.4.2.12). Catalysed by 2,3-bisphosphoglycerate-independent phosphoglycerate mutase: HX448_01835, HX448_06055.
Step 5: 2-Phospho-D-glycerate <=> Phosphoenolpyruvate. 2-Phospho-D-glycerate <=> Phosphoenolpyruvate + H2O (R00658, EC 4.2.1.11). Catalysed by enolase 1/2/3: HX448_05330, eno (HX448_06440).
Step 6: Phosphoenolpyruvate => Pyruvate. ATP + Pyruvate <=> ADP + Phosphoenolpyruvate (R00200, EC 2.7.1.40). Catalysed by pyruvate kinase: pyk (HX448_04140).

## Reaction sequence 13 (genes listed for only part of it)
Step 1: L-Aspartate => 4-Phospho-L-aspartate. Reaction R00480 (HX448_01850), as in step 1 of reaction sequence 2.
Step 2: 4-Phospho-L-aspartate => L-Aspartate 4-semialdehyde. Reaction R02291 (HX448_07275), as in step 2 of reaction sequence 2.
Step 3: L-Aspartate 4-semialdehyde => L-Homoserine. L-Homoserine + NAD+ <=> L-Aspartate 4-semialdehyde + NADH + H+ (R01773, EC 1.1.1.3). Catalysed by homoserine dehydrogenase: HX448_07005. Alternatively: L-Homoserine + NADP+ <=> L-Aspartate 4-semialdehyde + NADPH + H+ (R01775, EC 1.1.1.3). Catalysed by homoserine dehydrogenase: HX448_07005.
Step 4: L-Homoserine => O-Succinyl-L-homoserine. Succinyl-CoA + L-Homoserine <=> CoA + O-Succinyl-L-homoserine (R01777, EC 2.3.1.46). Catalysed by homoserine O-acetyltransferase/O-succinyltransferase: HX448_09980.
Step 5: O-Succinyl-L-homoserine => L-Cystathionine. Reaction R03260.
Step 6: From the product of step 3: L-Homoserine => O-Phospho-L-homoserine. Reaction R01771.
Step 7: O-Phospho-L-homoserine => L-Cystathionine. Reaction R13363.
Step 8: L-Cystathionine => L-Homocysteine. L-Cystathionine + H2O <=> L-Homocysteine + Ammonia + Pyruvate (R01286, EC 4.4.1.13). Catalysed by cysteine-S-conjugate beta-lyase: HX448_09065.
Step 9: L-Homocysteine => L-Methionine. Reaction R00946 or R04405.

## Reaction sequence 14
Step 1: Chorismate <=> Prephenate (R01715, EC 5.4.99.5). Catalysed by chorismate mutase / prephenate dehydratase: pheA (HX448_02560).
Step 2: Prephenate => 3-(4-Hydroxyphenyl)pyruvate. Prephenate + NAD+ <=> 3-(4-Hydroxyphenyl)pyruvate + CO2 + NADH + H+ (R01728, EC 1.3.1.12). Catalysed by prephenate dehydrogenase: HX448_02555.
Step 3: 3-(4-Hydroxyphenyl)pyruvate => L-Tyrosine. L-Tyrosine + 2-Oxoglutarate <=> 3-(4-Hydroxyphenyl)pyruvate + L-Glutamate (R00734, EC 2.6.1.9). Catalysed by histidinol-phosphate aminotransferase: hisC.

## Reaction sequence 15 (genes listed for only part of it)
Step 1: Pyruvate => (R)-2-Methylmalate. Reaction R07399.
Step 2: (R)-2-Methylmalate => 2-Methylmaleate. (R)-2-Methylmalate <=> 2-Methylmaleate + H2O (R03896, EC 4.2.1.35). Catalysed by 3-isopropylmalate/(R)-2-methylmalate dehydratase large subunit: leuC (HX448_05265), HX448_07775; 3-isopropylmalate/(R)-2-methylmalate dehydratase small subunit: leuD (HX448_05270), HX448_07770.
Step 3: 2-Methylmaleate => D-erythro-3-Methylmalate. 2-Methylmaleate + H2O <=> D-erythro-3-Methylmalate (R03898, EC 4.2.1.35). Catalysed by 3-isopropylmalate/(R)-2-methylmalate dehydratase large subunit: leuC, HX448_07775; 3-isopropylmalate/(R)-2-methylmalate dehydratase small subunit: leuD, HX448_07770.
Step 4: D-erythro-3-Methylmalate => 2-Oxobutanoate. 2-Oxobutanoate + CO2 + NADH + H+ <=> D-erythro-3-Methylmalate + NAD+ (R00994, EC 1.1.1.85). Catalysed by 3-isopropylmalate dehydrogenase: leuB (HX448_05275).

## Reaction sequence 16 (genes listed for only part of it)
Step 1: Oxaloacetate + Acetyl-CoA => Citrate. Citrate + CoA <=> Acetyl-CoA + H2O + Oxaloacetate (R00351, EC 2.3.3.3). Catalysed by citrate (Re)-synthase: HX448_01875.
Step 2: Citrate => Isocitrate. Reaction R01325 then R01900 or R01324.
Step 3: Isocitrate => 2-Oxoglutarate. Isocitrate + NAD+ <=> 2-Oxoglutarate + CO2 + NADH + H+ (R00709, EC 1.1.1.41). Catalysed by isocitrate dehydrogenase (NAD+): HX448_07765.

## Further reactions
L-Methionine => S-Adenosyl-L-methionine. Orthophosphate + Diphosphate + S-Adenosyl-L-methionine <=> ATP + L-Methionine + H2O (R00177, EC 2.5.1.6). Catalysed by S-adenosylmethionine synthetase: HX448_02845.
O-Phospho-L-homoserine => L-Threonine. O-Phospho-L-homoserine + H2O <=> L-Threonine + Orthophosphate (R01466, EC 4.2.3.1). Catalysed by threonine synthase: HX448_07000.
D-Fructose 6-phosphate <=> D-Fructose 1,6-bisphosphate. ATP + D-Fructose 6-phosphate <=> ADP + D-Fructose 1,6-bisphosphate (R00756, EC 2.7.1.11). Catalysed by 6-phosphofructokinase 1: HX448_08650.
D-Fructose 1,6-bisphosphate <=> D-Glyceraldehyde 3-phosphate. D-Fructose 1,6-bisphosphate <=> Glycerone phosphate + D-Glyceraldehyde 3-phosphate (R01068, EC 4.1.2.13). Catalysed by fructose 1,6-bisphosphate aldolase/phosphatase: HX448_07305.
3-Phospho-D-glycerate <=> 3-Phosphonooxypyruvate. 3-Phospho-D-glycerate + NAD+ <=> 3-Phosphonooxypyruvate + NADH + H+ (R01513, EC 1.1.1.95). Catalysed by D-3-phosphoglycerate dehydrogenase / 2-oxoglutarate reductase: HX448_06415.
Prephenate => Phenylpyruvate. Prephenate <=> Phenylpyruvate + H2O + CO2 (R01373, EC 4.2.1.51). Catalysed by prephenate dehydratase: pheA (HX448_08960); chorismate mutase / prephenate dehydratase: pheA.
Phenylpyruvate => L-Phenylalanine. L-Phenylalanine + 2-Oxoglutarate <=> Phenylpyruvate + L-Glutamate (R00694, EC 2.6.1.9). Catalysed by histidinol-phosphate aminotransferase: hisC.
L-Arogenate => L-Phenylalanine. L-Arogenate <=> L-Phenylalanine + H2O + CO2 (R00691, EC 4.2.1.51). Catalysed by prephenate dehydratase: pheA; chorismate mutase / prephenate dehydratase: pheA.
D-Ribose 5-phosphate => 5-Phospho-alpha-D-ribose 1-diphosphate. ATP + D-Ribose 5-phosphate <=> AMP + 5-Phospho-alpha-D-ribose 1-diphosphate (R01049, EC 2.7.6.1). Catalysed by ribose-phosphate pyrophosphokinase: HX448_09230.
Pyruvate => Oxaloacetate. ATP + Pyruvate + HCO3- <=> ADP + Orthophosphate + Oxaloacetate (R00344, EC 6.4.1.1). Catalysed by pyruvate carboxylase subunit A: HX448_03805; pyruvate carboxylase subunit B: HX448_07780.
3-Methyl-2-oxobutanoic acid => alpha-Isopropylmalate. alpha-Isopropylmalate + CoA <=> Acetyl-CoA + 3-Methyl-2-oxobutanoic acid + H2O (R01213, EC 2.3.3.13). Catalysed by 2-isopropylmalate synthase: HX448_05255, HX448_05280.
alpha-Isopropylmalate => (2R,3S)-3-Isopropylmalate. (2R,3S)-3-Isopropylmalate <=> alpha-Isopropylmalate (R10170, EC 4.2.1.33). Catalysed by 3-isopropylmalate/(R)-2-methylmalate dehydratase large subunit: leuC, HX448_07775; 3-isopropylmalate/(R)-2-methylmalate dehydratase small subunit: leuD, HX448_07770.
(2R,3S)-3-Isopropylmalate => 4-Methyl-2-oxopentanoate. (2R,3S)-3-Isopropylmalate + NAD+ <=> 4-Methyl-2-oxopentanoate + CO2 + NADH + H+ (R10052, EC 1.1.1.85). Catalysed by 3-isopropylmalate dehydrogenase: leuB.
L-Glutamate => L-Glutamine. ATP + L-Glutamate + Ammonia <=> ADP + Orthophosphate + L-Glutamine (R00253, EC 6.3.1.2). Catalysed by glutamine synthetase: HX448_03065, HX448_06850, HX448_07120.
L-Glutamine => L-Glutamate. 2 L-Glutamate + NADP+ <=> L-Glutamine + 2-Oxoglutarate + NADPH + H+ (R00114, EC 1.4.1.13). Catalysed by glutamate synthase (NADPH) small chain: gltA (HX448_02115).
L-Threonine <=> Glycine. L-Threonine <=> Glycine + Acetaldehyde (R00751, EC 4.1.2.48). Catalysed by threonine aldolase: ltaE (HX448_02265).
Glycine <=> L-Serine. 5,10-Methylenetetrahydrofolate + Glycine + H2O <=> Tetrahydrofolate + L-Serine (R00945, EC 2.1.2.1). Catalysed by glycine hydroxymethyltransferase: HX448_09225.
(S)-1-Pyrroline-5-carboxylate => L-Proline. L-Proline + NAD+ <=> (S)-1-Pyrroline-5-carboxylate + NADH + H+ (R01248, EC 1.5.1.2). Catalysed by pyrroline-5-carboxylate reductase: HX448_09650.
O-Phospho-L-serine => L-Cysteine. O-Phospho-L-serine + Hydrogen sulfide <=> L-Cysteine + Orthophosphate (R07274, EC 2.5.1.47). Catalysed by cysteine synthase: cysK.
L-Histidinol => L-Histidine. L-Histidinol + 2 NAD+ + H2O <=> L-Histidine + 2 NADH + 2 H+ (R01158, EC 1.1.1.23). Catalysed by histidinol dehydrogenase: hisD.
L-Leucine <=> 4-Methyl-2-oxopentanoate. L-Leucine + 2-Oxoglutarate <=> 4-Methyl-2-oxopentanoate + L-Glutamate (R01090, EC 2.6.1.42). Catalysed by branched-chain amino acid aminotransferase: HX448_01750.

Name of this pathway: Biosynthesis of amino acids - Dehalogenimonas etheniformans
KEGG pathway deth01230
Class: Pathway map

This map presents a modular architecture of the biosynthesis pathways of twenty amino acids, which may be viewed as consisting of the core part and its extensions. The core part is the KEGG module for conversion of three-carbon compounds from glyceraldehyde-3P to pyruvate, together with the pathways around serine and glycine. This KEGG module is the most conserved one in the KEGG MODULE database and is found in almost all the completely sequenced genomes. The extensions are the pathways containing the reaction modules RM001, RM033, RM032, and RM002 for biosynthesis of branched-chain amino acids (left) and basic amino acids (bottom), and the pathways for biosynthesis of histidine and aromatic amino acids (top right). It is interesting to note that the so-called essential amino acids that cannot be synthesized in human and other organisms generally appear in these extensions. Furthermore, the bottom extension of basic amino acids appears to be most divergent containing multiple pathways for lysine biosynthesis and multiple gene sets for arginine biosynthesis.

## Modules complete in this genome
Lysine biosynthesis, DAP aminotransferase pathway, aspartate => lysine (M00527)
Valine/isoleucine biosynthesis, pyruvate => valine / 2-oxobutanoate => isoleucine (M00019)
Cysteine biosynthesis, serine => cysteine (M00021)
Shikimate pathway, phosphoenolpyruvate + erythrose-4P => chorismate (M00022)
Tryptophan biosynthesis, chorismate => tryptophan (M00023)
Ornithine biosynthesis, glutamate => ornithine (M00028)
PRPP biosynthesis, ribose-5P => PRPP (M00005)
Pentose phosphate pathway, non-oxidative phase, fructose-6P => ribose-5P (M00007)
Proline biosynthesis, glutamate => proline (M00015)
Leucine biosynthesis, 2-oxoisovalerate => 2-oxoisocaproate (M00432)
Arginine biosynthesis, ornithine => arginine (M00844)
